One subsystem of 1196166.3 (emmamglass/PATHGENN), a genome-scale metabolic model of Listeria monocytogenes serotype 1/2a str. 10-0813: 27 reactions and 32 genes.
The model file names no subsystems; reactions are grouped by the subsystem or pathway that their identifiers have in BiGG, VMH, KEGG or MetaCyc, so a group may be only a fragment of its pathway.
The model names genes by KEGG entries, such as lmt:LMRG_01300. These are probably homologs, not this organism's own genes.

reaction | equation | compartment | EC | gene rule | PMID
3-Mercaptolactate:NAD+ oxidoreductase | 3-Mercaptolactate + NAD ⇌ Mercaptopyruvate + NADH + H+ | cytosol | 1.1.1.27 | lmt:LMRG_01300 or lmt:LMRG_01436 or tvu:AB849_006125 or lmo:lmo0210 | -
CGT | L-Glutamate + Mercaptopyruvate ⇌ 2-Oxoglutarate + L-Cysteine | cytosol | 2.6.1.1, 2.6.1.3 | pfu:PF0522 or lmn:LM5578_2098 | -
2-keto-4-methylthiobutyrate transamination | 4-methylthio 2-oxobutyrate + L-Glutamate ⇌ 2-Oxoglutarate + L-Methionine | cytosol | 2.6.1.5, 2.6.1.57 | lmt:LMRG_02585 or mdv:C5Q96_00430 | -
L-Cysteate:2-oxoglutarate aminotransferase | 2-Oxoglutarate + L-Cysteate ⇌ 3-Sulfopyruvate + L-Glutamate | cytosol | 2.6.1.1 | pfu:PF0522 or lmn:LM5578_2098 | -
3-Sulfino-L-Alanine:2-Oxoglutarate Aminotransferase | 2-Oxoglutarate + 3-Sulfinoalanine ⇌ 3-Sulfinopyruvate + L-Glutamate | cytosol | 2.6.1.1 | pfu:PF0522 or lmn:LM5578_2098 | -
L-methionine:oxidized-thioredoxin S-oxidoreductase | H2O + L-Methionine + trdox ⇌ L-Methionine S-oxide + trdrd | cytosol | 1.8.4.13, 1.8.4.14 | lmt:LMRG_01372 | -
5-Methyltetrahydrofolate:L-homocysteine S-methyltransferase | Homocysteine + 5-Methyltetrahydrofolate ⇌ L-Methionine + Tetrahydrofolate | cytosol | 2.1.1.13 | daa:AKL17_2636 or sagr:SAIL_20510 | -
L-Methionine methanethiol-lyase (deaminating) | H2O + L-Methionine → MTTL + NH3 + 2-Oxobutyrate | cytosol | 4.4.1.11 | rfr:Rfer_4139 | -
Methionine Adenosyltransferase | H2O + ATP + L-Methionine → Phosphate + PPi + S-Adenosyl-L-methionine + H+ | cytosol | 2.5.1.6 | lmt:LMRG_01303 | -
DNA (cytosine-5-)-methyltransferase | DNA cytosine + S-Adenosyl-L-methionine ⇌ DNA 5-methylcytosine + S-Adenosyl-homocysteine + H+ | cytosol | 2.1.1.37 | paco:AACT_1065 or ank:AnaeK_3948 | -
S-Adenosyl-L-homocysteine homocysteinylribohydrolase | H2O + S-Adenosyl-homocysteine ⇌ S-Ribosylhomocysteine + Adenine | cytosol | 3.2.2.9 | lmt:LMRG_01476 | -
S-Methyl-5'-Thioadenosine:Phosphate S-Methyl-5-Thio-Alpha-D-Ribosyl-Transferase | methylthioribose-1-phosphate + Adenine → 5-Methylthioadenosine + Phosphate | cytosol | 2.4.2.28 | thef:E1B22_09150 | -
5'-methylthioadenosine nucleosidase | H2O + 5-Methylthioadenosine ⇌ 5-Methylthio-D-ribose + Adenine | cytosol | 3.2.2.16, 3.2.2.9 | lmt:LMRG_01476 | -
S-(5-deoxy-D-ribos-5-yl)-L-homocysteine homocysteine-lyase[(4S)-4,5-dihydroxypentan-2,3-dione-forming] | S-Ribosylhomocysteine → N-(3-Oxododecanoyl)homoserine lactone + Homocysteine | cytosol | 4.4.1.21 | lmn:LM5578_1426 | -
5-Methyltetrahydropteroyltriglutamate---Homocysteine S-Methyltransferase | Homocysteine + 5-Methyltetrahydropteroyltri-L-glutamate → Tetrahydropteroyltri-L-glutamate + L-Methionine | cytosol | 2.1.1.14 | lmn:LM5578_0924 or lmr:LMR479A_1780 | -
O-Acetyl-L-Homoserine Succinate-Lyase (Adding Cysteine) | O-Acetyl-L-homoserine + L-Cysteine → Acetate + H+ + Cystathionine | cytosol | 2.5.1.48 | lmt:LMRG_01287 | -
O-Succinylhomoserine (Thiol)-Lyase | L-Cysteine + O-Succinyl-L-homoserine → (2R)-2-azaniumyl-4-{[(2R)-2-azaniumyl-2-carboxylatoethyl]sulfanyl}butanoate + Succinate + H+ | cytosol | 2.5.1.48, 4.2.99.9 | lmt:LMRG_01287 | -
Beta-cystathionase | H2O + (2R)-2-azaniumyl-4-{[(2R)-2-azaniumyl-2-carboxylatoethyl]sulfanyl}butanoate → NH3 + Pyruvate + Homocysteine | cytosol | 4.4.1.8 | lmt:LMRG_01288 or fia:NA23_01565 or lmn:LM5578_2569 | -
L-Cystine L-Cysteine-Lyase (Deaminating) | L-Cystine + H2O ⇌ Thiocysteine + NH3 + Pyruvate | cytosol | 4.4.1.1, 4.4.1.8 | lmt:LMRG_01288 or fia:NA23_01565 or lmn:LM5578_2569 | -
L-Cysteine Hydrogen-Sulfide-Lyase (Deaminating; Pyruvate-Forming) | H2O + L-Cysteine → NH3 + Pyruvate + H+ + H2S | cytosol | 4.1.99.1, 4.4.1.1, 4.4.1.28 | lmt:LMRG_01288 or fia:NA23_01565 or lmn:LM5578_2569 | -
O-Acetyl-L-Homoserine:Hydrogen Sulfide S-(3-Amino-3-Carboxypropyl)Transferase | H2S + O-Acetyl-L-homoserine → Acetate + Homocysteine | cytosol | 2.5.1.49, 4.2.99.10 | lmo:lmo0595 or tpi:TREPR_0229 | -
Cysteine Synthase | H2S + O-Acetyl-L-serine → Acetate + L-Cysteine | cytosol | 2.5.1.47, 2.5.1.65 | lmo:lmo0223 | -
Homoserine O-Succinyltransferase | Succinyl-CoA + L-Homoserine → CoA + O-Succinyl-L-homoserine | cytosol | 2.3.1.46 | lmo:lmo0594 | -
METBALT-RXN | O-Succinyl-L-homoserine + H2O → Succinate + 2-Oxobutyrate + NH3 + H+ | cytosol | 2.5.1.48, 4.3.1.- | lmt:LMRG_01287 | -
Acetyl-CoA:L-homoserine O-acetyltransferase | Acetyl-CoA + L-Homoserine → CoA + O-Acetyl-L-homoserine | cytosol | 2.3.1.31 | lmo:lmo0594 | -
L-Serine hydro-lyase (deaminating) | L-Serine ⇌ Dehydroalanine + H2O | cytosol | 4.3.1.17 | lmo:lmo1812 or lmt:LMRG_00960 | -
Serine Acetyltransferase | Acetyl-CoA + L-Serine ⇌ CoA + O-Acetyl-L-serine | cytosol | 2.3.1.30 | lmn:LM5578_0280 or mpl:Mpal_1220 | -

Genes: lmt:LMRG_02585, mdv:C5Q96_00430, lmt:LMRG_01287, lmn:LM5578_0924, lmr:LMR479A_1780, lmt:LMRG_01300, lmt:LMRG_01436, tvu:AB849_006125, lmo:lmo0210, lmt:LMRG_01372, paco:AACT_1065, ank:AnaeK_3948, lmt:LMRG_01288, fia:NA23_01565, lmn:LM5578_2569, lmo:lmo0594, pfu:PF0522, lmn:LM5578_2098, lmo:lmo0595, tpi:TREPR_0229, lmo:lmo0223, lmo:lmo1812, lmt:LMRG_00960, lmn:LM5578_0280, mpl:Mpal_1220, daa:AKL17_2636, sagr:SAIL_20510, rfr:Rfer_4139, lmn:LM5578_1426, thef:E1B22_09150, lmt:LMRG_01476, lmt:LMRG_01303

Subsystem: Cysteine and methionine metabolism